Cardiolipin Biosynthesis CL(i-13:0/15:0/21:0/21:0) (SMP0680261)

Organism: Rattus norvegicus
Category: Metabolite Pathway / Metabolic
Propagated by homology from SMP0232746

Summary:
Cardiolipin (CL) is an important component of the inner mitochondrial membrane where it constitutes about 20% of the total lipid composition. It is essential for the optimal function of numerous enzymes that are involved in mitochondrial energy metabolism (Wikipedia). Cardiolipin biosynthesis occurs mainly in the mitochondria, but there also exists an alternative synthesis route for CDP-diacylglycerol that takes place in the endoplasmic reticulum. This second route may supplement this pathway. All membrane-localized enzymes are coloured dark green in the image. First, dihydroxyacetone phosphate (or glycerone phosphate) from glycolysis is used by the cytosolic enzyme glycerol-3-phosphate dehydrogenase [NAD(+)] to synthesize sn-glycerol 3-phosphate. Second, the mitochondrial outer membrane enzyme glycerol-3-phosphate acyltransferase esterifies an acyl-group to the sn-1 position of sn-glycerol 3-phosphate to form 1-acyl-sn-glycerol 3-phosphate (lysophosphatidic acid or LPA). Third, the enzyme 1-acyl-sn-glycerol-3-phosphate acyltransferase converts LPA into phosphatidic acid (PA or 1,2-diacyl-sn-glycerol 3-phosphate) by esterifying an acyl-group to the sn-2 position of the glycerol backbone. PA is then transferred to the inner mitochondrial membrane to continue cardiolipin synthesis. Fourth, magnesium-dependent phosphatidate cytidylyltransferase catalyzes the conversion of PA into CDP-diacylglycerol. Fifth, CDP-diacylglycerol--glycerol-3-phosphate 3-phosphatidyltransferase synthesizes phosphatidylglycerophosphate (PGP). Sixth, phosphatidylglycerophosphatase and protein-tyrosine phosphatase dephosphorylates PGP to form phosphatidylglycerol (PG). Last, cardiolipin synthase catalyzes the synthesis of cardiolipin by transferring a phosphatidyl group from a second CDP-diacylglycerol to PG. It requires a divalent metal cation cofactor.

References:
PMID 15057822, PMID 22673903, PMID 15489334, PMID 15632090